One subsystem of GCF_964246375.1 (pascalaldo/bigg_models_data), a genome-scale metabolic model of an organism or community that the file does not name: 17 reactions and 15 genes.
The model file names no subsystems; reactions are grouped by the subsystem or pathway that their identifiers have in BiGG, VMH, KEGG or MetaCyc, so a group may be only a fragment of its pathway.

reaction | equation | compartment | EC | gene rule | PMID
Dihydroxy-acid dehydratase (2,3-dihydroxy-3-methylbutanoate) | (R)-2,3-Dihydroxy-3-methylbutanoate -> 3-Methyl-2-oxobutanoate + H2O | cytosol | 4.2.1.9 | CLOINNGCF_964246375_14455 | -
2-isopropylmalate synthase | 3-Methyl-2-oxobutanoate + Acetyl-CoA + H2O -> 3-Carboxy-3-hydroxy-4-methylpentanoate + CoA + H+ | cytosol | 2.3.3.13 | CLOINNGCF_964246375_19420 | -
2-isopropylmalate hydratase | 2-Isopropylmaleate + H2O <-> 3-Carboxy-3-hydroxy-4-methylpentanoate | cytosol | 4.2.1.33 | CLOINNGCF_964246375_19425 and CLOINNGCF_964246375_19430 | -
Valine transaminase | 2-Oxoglutarate + L-Valine <-> 3-Methyl-2-oxobutanoate + L-Glutamate | cytosol | 2.6.1.42, 2.6.1.6 | CLOINNGCF_964246375_08545 | -
Valine-pyruvate aminotransferase | 3-Methyl-2-oxobutanoate + L-Alanine <-> Pyruvate + L-Valine | cytosol | 2.6.1.66 | CLOINNGCF_964246375_14395 | -
2-aceto-2-hydroxybutanoate synthase | 2-Oxobutanoate + H+ + Pyruvate -> (S)-2-Aceto-2-hydroxybutanoate + CO2 | cytosol | 2.2.1.6 | CLOINNGCF_964246375_14470 or CLOINNGCF_964246375_16915 or CLOINNGCF_964246375_16920 or (CLOINNGCF_964246375_14470 and CLOINNGCF_964246375_16915) or (CLOINNGCF_964246375_16915 and CLOINNGCF_964246375_16920) | -
Ketol-acid reductoisomerase (2-Acetolactate) | (S)-2-Aceto-2-hydroxybutanoate + H+ + NADPH <-> (R)-2,3-Dihydroxy-3-methylpentanoate + NADP+ | cytosol | 1.1.1.86 | CLOINNGCF_964246375_14460 | -
Dihydroxy-acid dehydratase (2,3-dihydroxy-3-methylpentanoate) | (R)-2,3-Dihydroxy-3-methylpentanoate -> (S)-3-Methyl-2-oxopentanoate + H2O | cytosol | 4.2.1.9 | CLOINNGCF_964246375_14455 | -
Isoleucine transaminase | 2-Oxoglutarate + L-Isoleucine <-> (S)-3-Methyl-2-oxopentanoate + L-Glutamate | cytosol | 2.6.1.42 | CLOINNGCF_964246375_08545 | -
Leucine transaminase | 2-Oxoglutarate + L-Leucine <-> 4-Methyl-2-oxopentanoate + L-Glutamate | cytosol | 2.6.1.42, 2.6.1.6, 2.6.1.67 | CLOINNGCF_964246375_08545 | -
Acetolactate synthase | H+ + 2 Pyruvate -> (S)-2-Acetolactate + CO2 | cytosol | 2.2.1.6 | CLOINNGCF_964246375_14470 or CLOINNGCF_964246375_16915 or CLOINNGCF_964246375_16920 or (CLOINNGCF_964246375_16915 and CLOINNGCF_964246375_16920) | -
Ketol-acid reductoisomerase (2,3-dihydroxy-3-methylbutanoate) | (R)-2,3-Dihydroxy-3-methylbutanoate + NADP+ <-> (S)-2-Acetolactate + H+ + NADPH | cytosol | 1.1.1.383, 1.1.1.86 | CLOINNGCF_964246375_14460 | -
3-isopropylmalate dehydrogenase | 3-Carboxy-2-hydroxy-4-methylpentanoate + NAD+ -> 3-Carboxy-4-methyl-2-oxopentanoate + H+ + NADH | cytosol | 1.1.1.85 | CLOINNGCF_964246375_17730 or CLOINNGCF_964246375_19435 | -
2-Oxo-4-methyl-3-carboxypentanoate decarboxylation | 3-Carboxy-4-methyl-2-oxopentanoate + H+ -> 4-Methyl-2-oxopentanoate + CO2 | cytosol | 1.1.1.85 | CLOINNGCF_964246375_17730 or CLOINNGCF_964246375_19435 (can also be spontaneous) | -
3-isopropylmalate dehydratase | 3-Carboxy-2-hydroxy-4-methylpentanoate <-> 2-Isopropylmaleate + H2O | cytosol | 4.2.1.33 | CLOINNGCF_964246375_19425 and CLOINNGCF_964246375_19430 | -
MB2CFO | FAD + 2-methylbutanoyl-CoA -> Trans-2-Methylbut-2-enoyl-CoA + FADH2 + 4 H+ | cytosol | - | CLOINNGCF_964246375_09795 | -
L-threonine deaminase | L-Threonine -> 2-Oxobutanoate + Ammonium | cytosol | 4.3.1.19 | CLOINNGCF_964246375_14475 or CLOINNGCF_964246375_15005 | -

Genes: CLOINNGCF_964246375_14470, CLOINNGCF_964246375_16915, CLOINNGCF_964246375_16920, CLOINNGCF_964246375_14455, CLOINNGCF_964246375_08545, CLOINNGCF_964246375_17730, CLOINNGCF_964246375_19435, CLOINNGCF_964246375_19425, CLOINNGCF_964246375_19430, CLOINNGCF_964246375_19420, CLOINNGCF_964246375_14460, CLOINNGCF_964246375_09795, CLOINNGCF_964246375_14475, CLOINNGCF_964246375_15005, CLOINNGCF_964246375_14395

Subsystem: Valine, leucine, and isoleucine metabolism